Redox Metabolism in an organism or community that the file does not name
Subsystem of SRR9205538.asm1 (Gibbons-Lab/2021_microbiome_course_data), a genome-scale metabolic model of an organism or community that the file does not name. It holds 4 reactions and 4 genes.
The model file names no subsystems; reactions are grouped by the subsystem or pathway that their identifiers have in BiGG, VMH, KEGG or MetaCyc, so a group may be only a fragment of its pathway.

reaction | equation | compartment | EC | gene rule | PMID
CYTBD2 | 2 H+ [cytosol] + Menaquinol 8 [cytosol] + 0.5 O2 [cytosol] => H2O [cytosol] + 2 H+ [extracellular space] + Menaquinone 8 [cytosol] | several | - | k141_27_70 and k141_35_145 | -
Nitronate Monooxygenase | Ethanolamine + Reduced FMN + O2 => Acetaldehyde + FMN C17H19N4O9P + Nitrite + 6 H+ | cytosol | - | k141_39_20 | -
CMCBTFL | Carboxymycobactin T (R=8 carbon, final carbon is carboxyl group) [cytosol] + Iron (Fe3+) [extracellular space] => Iron(III) chelated carboxymycobactin T (R=8 carbon, final carbon is carboxyl group) [cytosol] | several | - | k141_49_153 | -
CMCBTFU | Iron(III) chelated carboxymycobactin T (R=8 carbon, final carbon is carboxyl group) => Carboxymycobactin T (R=8 carbon, final carbon is carboxyl group) + Iron (Fe3+) + H+ | cytosol | - | k141_49_153 | -

Genes: k141_49_153, k141_27_70, k141_35_145, k141_39_20